# Ether lipid metabolism - Cronobacter sakazakii ATCC BAA-894
KEGG pathway esa00565
Organism: Cronobacter sakazakii ATCC BAA-894 (Prokaryotes > Bacteria > Enterobacteria > Cronobacter)
Derived from the reference map by orthology, which does not show that the pathway is active here.
Class: Metabolism > Lipid metabolism

## Reactions
- O-1-Alk-1-enyl-2-acyl-sn-glycero-3-phosphoethanolamine => 1-(1-Alkenyl)-sn-glycero-3-phosphoethanolamine. O-1-Alk-1-enyl-2-acyl-sn-glycero-3-phosphoethanolamine + H2O <=> 1-(1-Alkenyl)-sn-glycero-3-phosphoethanolamine + Carboxylate (R07379, EC 3.1.1.4). Catalysed by phospholipase A1/A2: ESA_03739.
- 1-Radyl-2-acyl-sn-glycero-3-phosphocholine => 1-Organyl-2-lyso-sn-glycero-3-phosphocholine. 1-Radyl-2-acyl-sn-glycero-3-phosphocholine + H2O <=> 1-Organyl-2-lyso-sn-glycero-3-phosphocholine + Carboxylate (R07387, EC 3.1.1.4). Catalysed by phospholipase A1/A2: ESA_03739.
